One subsystem of SRR9220163.asm1 (Gibbons-Lab/2021_microbiome_course_data), a genome-scale metabolic model of an organism or community that the file does not name: 3 reactions and 2 genes.
The model file names no subsystems; reactions are grouped by the subsystem or pathway that their identifiers have in BiGG, VMH, KEGG or MetaCyc, so a group may be only a fragment of its pathway.

1. Cellulose synthase  UDP forming
   H2O [cytosol] + 4 UDPglucose [cytosol] → Cellulose (n=4 repeating units) [periplasm] + 4 H+ [cytosol] + 4 UDP [cytosol]
   Genes: k141_1_18

2. Endo 1 4 D glucanase cellolose
   Cellulose (n=4 repeating units) + H2O → 2 Cellobiose  (periplasm)

3. Beta glucosidase  periplasmic
   Cellobiose + H2O → 2 D-Glucose  (periplasm)
   Genes: k141_15_55

Subsystem: Cell Envelope Biosynthesis, Cellulose Metabolism